Cysteine and methionine metabolism in Lacticaseibacillus rhamnosus
Subsystem of Lactobacillus rhamnosus strain B1 (Tjmoutinho/Lactobacillus), a genome-scale metabolic model of Lacticaseibacillus rhamnosus. It holds 9 reactions and 12 genes.
The model file names no subsystems; reactions are grouped by the subsystem or pathway that their identifiers have in BiGG, VMH, KEGG or MetaCyc, so a group may be only a fragment of its pathway.

1. Methylthioadenosine methylthioribohydrolase, EC 3.2.2.16, 3.2.2.9
   H2O + 5-Methylthioadenosine <-> Adenine + 5-Methylthio-D-ribose  (cytosol)
   Genes: 47715_._329_._peg_._2482 and 47715_._329_._peg_._2482

2. S-Adenosyl-L-homocysteine homocysteinylribohydrolase, EC 3.2.2.9
   H2O + S-Adenosyl-homocysteine <-> Adenine + S-Ribosylhomocysteine  (cytosol)
   Genes: 47715_._329_._peg_._2482 and 47715_._329_._peg_._2482

3. 5-Methyltetrahydropteroyltri-L-glutamate:L-homocysteine S-methyltransferase, EC 2.1.1.14
   Homocysteine + 5-Methyltetrahydropteroyltri-L-glutamate <-> L-Methionine + Tetrahydropteroyltri-L-glutamate  (cytosol)
   Genes: 47715_._329_._peg_._1467

4. ATP:L-methionine S-adenosyltransferase, EC 2.5.1.6
   H2O + ATP + L-Methionine -> Phosphate + PPi + S-Adenosyl-L-methionine + H+  (cytosol)
   Genes: 47715_._329_._peg_._2906

5. 2-keto-4-methylthiobutyrate transamination, EC 2.6.1.5, 2.6.1.57
   L-Glutamate + 4-methylthio 2-oxobutyrate <-> 2-Oxoglutarate + L-Methionine  (cytosol)
   Genes: 47715_._329_._peg_._388

6. 3-Mercaptolactate:NAD+ oxidoreductase, EC 1.1.1.27
   NAD + 3-Mercaptolactate <-> NADH + H+ + Mercaptopyruvate  (cytosol)
   Genes: 47715_._329_._peg_._1456 or 47715_._329_._peg_._2109 or 47715_._329_._peg_._2508 or 47715_._329_._peg_._758

7. Succinyl-CoA:L-homoserine O-succinyltransferase, EC 2.3.1.46
   Succinyl-CoA + L-Homoserine -> CoA + O-Succinyl-L-homoserine  (cytosol)
   Genes: 47715_._329_._peg_._1488

8. O3-acetyl-L-serine:hydrogen-sulfide 2-amino-2-carboxyethyltransferase, EC 2.5.1.47, 2.5.1.65
   H2S + O-Acetyl-L-serine -> Acetate + L-Cysteine  (cytosol)
   Genes: 47715_._329_._peg_._1487

9. L-Cysteine hydrogen-sulfide-lyase (deaminating; pyruvate-forming), EC 4.1.99.1, 4.4.1.1, 4.4.1.28
   H2O + L-Cysteine -> NH3 + Pyruvate + H+ + H2S  (cytosol)
   Genes: 47715_._329_._peg_._1484 or 47715_._329_._peg_._2888